A KEGG organism pathway
Organism: Castellaniella sp. MT123 (Prokaryotes > Bacteria > Betaproteobacteria > Castellaniella)
Derived from the reference map by orthology, which does not show that the pathway is active here.
Only part of this genome's gene assignments is listed here. (part 1 of 2)

## Reaction sequence 1
1) Oxaloacetate + Acetyl-CoA <=> Citrate. Citrate + CoA <=> Acetyl-CoA + H2O + Oxaloacetate (R00351, EC 2.3.3.5). Catalysed by 2-methylcitrate synthase: prpC (ABCV34_01665).
2) Citrate <=> Isocitrate. Citrate <=> cis-Aconitate + H2O (R01325, EC 4.2.1.3). Catalysed by aconitate hydratase 2 / 2-methylisocitrate dehydratase: acnB (ABCV34_01645). Then: Isocitrate <=> cis-Aconitate + H2O (R01900, EC 4.2.1.3). Catalysed by aconitate hydratase 2 / 2-methylisocitrate dehydratase: acnB. Alternatively: Citrate <=> Isocitrate (R01324, EC 4.2.1.3). Catalysed by aconitate hydratase 2 / 2-methylisocitrate dehydratase: acnB.
3) Isocitrate <=> 2-Oxoglutarate. Isocitrate + NADP+ <=> Oxalosuccinate + NADPH + H+ (R01899, EC 1.1.1.42). Catalysed by isocitrate dehydrogenase: icd (ABCV34_07265). Then: Oxalosuccinate <=> 2-Oxoglutarate + CO2 (R00268, EC 1.1.1.42). Catalysed by isocitrate dehydrogenase: icd. Alternatively: Isocitrate + NADP+ <=> 2-Oxoglutarate + CO2 + NADPH + H+ (R00267, EC 1.1.1.42). Catalysed by isocitrate dehydrogenase: icd.

## Reaction sequence 2 (genes listed for only part of it)
1) 5-Phospho-alpha-D-ribose 1-diphosphate + L-Glutamine <=> 5-Phosphoribosylamine. 5-Phosphoribosylamine + Diphosphate + L-Glutamate <=> L-Glutamine + 5-Phospho-alpha-D-ribose 1-diphosphate + H2O (R01072, EC 2.4.2.14). Catalysed by amidophosphoribosyltransferase: purF (ABCV34_04130).
2) 5-Phosphoribosylamine <=> 5'-Phosphoribosylglycinamide. Reaction R04144.
3) 5'-Phosphoribosylglycinamide <=> 5'-Phosphoribosyl-N-formylglycinamide. Reaction R04325 or R06974.
4) 5'-Phosphoribosyl-N-formylglycinamide <=> 2-(Formamido)-N1-(5'-phosphoribosyl)acetamidine. ATP + 5'-Phosphoribosyl-N-formylglycinamide + L-Glutamine + H2O <=> ADP + Orthophosphate + 2-(Formamido)-N1-(5'-phosphoribosyl)acetamidine + L-Glutamate (R04463, EC 6.3.5.3). Catalysed by phosphoribosylformylglycinamidine synthase: purL (ABCV34_04940).
5) 2-(Formamido)-N1-(5'-phosphoribosyl)acetamidine <=> Aminoimidazole ribotide. ATP + 2-(Formamido)-N1-(5'-phosphoribosyl)acetamidine <=> ADP + Orthophosphate + Aminoimidazole ribotide (R04208, EC 6.3.3.1). Catalysed by phosphoribosylformylglycinamidine cyclo-ligase: purM (ABCV34_08795).
6) Aminoimidazole ribotide <=> 5-Carboxyamino-1-(5-phospho-D-ribosyl)imidazole. Reaction R07404.
7) 5-Carboxyamino-1-(5-phospho-D-ribosyl)imidazole <=> 1-(5-Phospho-D-ribosyl)-5-amino-4-imidazolecarboxylate. Reaction R07405.
8) 1-(5-Phospho-D-ribosyl)-5-amino-4-imidazolecarboxylate <=> 1-(5'-Phosphoribosyl)-5-amino-4-(N-succinocarboxamide)-imidazole. Reaction R04591.
9) 1-(5'-Phosphoribosyl)-5-amino-4-(N-succinocarboxamide)-imidazole <=> 1-(5'-Phosphoribosyl)-5-amino-4-imidazolecarboxamide. 1-(5'-Phosphoribosyl)-5-amino-4-(N-succinocarboxamide)-imidazole <=> Fumarate + 1-(5'-Phosphoribosyl)-5-amino-4-imidazolecarboxamide (R04559, EC 4.3.2.2). Catalysed by adenylosuccinate lyase: purB (ABCV34_06790).
10) 1-(5'-Phosphoribosyl)-5-amino-4-imidazolecarboxamide <=> 1-(5'-Phosphoribosyl)-5-formamido-4-imidazolecarboxamide. 10-Formyltetrahydrofolate + 1-(5'-Phosphoribosyl)-5-amino-4-imidazolecarboxamide <=> Tetrahydrofolate + 1-(5'-Phosphoribosyl)-5-formamido-4-imidazolecarboxamide (R04560, EC 2.1.2.3). Catalysed by phosphoribosylaminoimidazolecarboxamide formyltransferase / IMP cyclohydrolase: purH (ABCV34_07970).
11) 1-(5'-Phosphoribosyl)-5-formamido-4-imidazolecarboxamide <=> IMP. IMP + H2O <=> 1-(5'-Phosphoribosyl)-5-formamido-4-imidazolecarboxamide (R01127, EC 3.5.4.10). Catalysed by phosphoribosylaminoimidazolecarboxamide formyltransferase / IMP cyclohydrolase: purH.

## Reaction sequence 3 (genes listed for only part of it)
1) Acetyl-CoA + Oxaloacetate <=> Citrate. Reaction R00351 (prpC), as in step 1 of reaction sequence 1.
2) Citrate <=> cis-Aconitate. Reaction R01325 (acnB), as in step 2 of reaction sequence 1.
3) cis-Aconitate <=> Isocitrate. Reaction R01900 (acnB), as in step 2 of reaction sequence 1.
4) Isocitrate <=> Glyoxylate. Isocitrate <=> Succinate + Glyoxylate (R00479, EC 4.1.3.1). Catalysed by isocitrate/methylisocitrate lyase: aceA (ABCV34_06915).
5) Acetyl-CoA + Glyoxylate <=> (S)-Malate. (S)-Malate + CoA <=> Acetyl-CoA + H2O + Glyoxylate (R00472, EC 2.3.3.9). Catalysed by malate synthase: ABCV34_12110.
6) (S)-Malate <=> Oxaloacetate. Reaction R00342.

## Reaction sequence 4 (genes listed for only part of it)
1) D-Fructose 6-phosphate <=> D-Glucosamine 6-phosphate. L-Glutamine + D-Fructose 6-phosphate <=> L-Glutamate + D-Glucosamine 6-phosphate (R00768, EC 2.6.1.16). Catalysed by glutamine---fructose-6-phosphate transaminase (isomerizing): glmS (ABCV34_13625).
2) D-Glucosamine 6-phosphate <=> alpha-D-Glucosamine 1-phosphate. Reaction R02060.
3) alpha-D-Glucosamine 1-phosphate <=> N-Acetyl-alpha-D-glucosamine 1-phosphate. Acetyl-CoA + alpha-D-Glucosamine 1-phosphate <=> CoA + N-Acetyl-alpha-D-glucosamine 1-phosphate (R05332, EC 2.3.1.157). Catalysed by bifunctional UDP-N-acetylglucosamine pyrophosphorylase / glucosamine-1-phosphate N-acetyltransferase: glmU (ABCV34_13290).
4) N-Acetyl-alpha-D-glucosamine 1-phosphate <=> UDP-N-acetyl-alpha-D-glucosamine. UTP + N-Acetyl-alpha-D-glucosamine 1-phosphate <=> Diphosphate + UDP-N-acetyl-alpha-D-glucosamine (R00416, EC 2.7.7.23). Catalysed by bifunctional UDP-N-acetylglucosamine pyrophosphorylase / glucosamine-1-phosphate N-acetyltransferase: glmU.
5) UDP-N-acetyl-alpha-D-glucosamine <=> UDP-N-acetyl-3-(1-carboxyvinyl)-D-glucosamine. Phosphoenolpyruvate + UDP-N-acetyl-alpha-D-glucosamine <=> UDP-N-acetyl-3-(1-carboxyvinyl)-D-glucosamine + Orthophosphate (R00660, EC 2.5.1.7). Catalysed by UDP-N-acetylglucosamine 1-carboxyvinyltransferase: murA (ABCV34_11220).
6) UDP-N-acetyl-3-(1-carboxyvinyl)-D-glucosamine <=> UDP-N-acetylmuramate. Reaction R03191 or R03192.

## Reaction sequence 5
1) Carbamoyl phosphate + L-Ornithine <=> L-Citrulline. Carbamoyl phosphate + L-Ornithine <=> Orthophosphate + L-Citrulline (R01398, EC 2.1.3.3). Catalysed by ornithine carbamoyltransferase: argF (ABCV34_05380).
2) L-Citrulline + L-Aspartate <=> N-(L-Arginino)succinate. ATP + L-Citrulline + L-Aspartate <=> AMP + Diphosphate + N-(L-Arginino)succinate (R01954, EC 6.3.4.5). Catalysed by argininosuccinate synthase: argG (ABCV34_05390).
3) N-(L-Arginino)succinate <=> L-Arginine + Fumarate. N-(L-Arginino)succinate <=> Fumarate + L-Arginine (R01086, EC 4.3.2.1). Catalysed by argininosuccinate lyase: argH (ABCV34_03060).

## Reaction sequence 6 (genes listed for only part of it)
1) IMP <=> N6-(1,2-Dicarboxyethyl)-AMP. Reaction R01135.
2) N6-(1,2-Dicarboxyethyl)-AMP <=> AMP. N6-(1,2-Dicarboxyethyl)-AMP <=> Fumarate + AMP (R01083, EC 4.3.2.2). Catalysed by adenylosuccinate lyase: purB.
3) AMP => ADP. Reaction R00127 or R00333.
4) ADP <=> ATP. ATP + NDP <=> ADP + Nucleoside triphosphate (R00331, EC 2.7.4.6). Catalysed by nucleoside-diphosphate kinase: ndk (ABCV34_02605).

## Reaction sequence 7
1) L-Glutamate <=> gamma-L-Glutamyl-L-cysteine. ATP + L-Glutamate + L-Cysteine <=> ADP + Orthophosphate + gamma-L-Glutamyl-L-cysteine (R00894, EC 6.3.2.2). Catalysed by glutamate---cysteine ligase: gshA (ABCV34_10935).
2) gamma-L-Glutamyl-L-cysteine <=> Glutathione. ATP + gamma-L-Glutamyl-L-cysteine + Glycine <=> ADP + Orthophosphate + Glutathione (R00497, EC 6.3.2.3). Catalysed by glutathione synthase: gshB (ABCV34_04795).

## Reaction sequence 8
1) L-Proline <=> (S)-1-Pyrroline-5-carboxylate. L-Proline + Quinone <=> (S)-1-Pyrroline-5-carboxylate + Hydroquinone (R01253, EC 1.5.5.2). Catalysed by RHH-type transcriptional regulator, proline utilization regulon repressor / proline dehydrogenase / delta 1-pyrroline-5-carboxylate dehydrogenase: putA (ABCV34_05285).
2) (S)-1-Pyrroline-5-carboxylate <=> L-Glutamate 5-semialdehyde. L-Glutamate 5-semialdehyde <=> (S)-1-Pyrroline-5-carboxylate + H2O (R03314). Non-enzymatic.
3) L-Glutamate 5-semialdehyde <=> L-Glutamate. L-Glutamate 5-semialdehyde + NADP+ + H2O <=> L-Glutamate + NADPH + H+ (R13148, EC 1.2.1.88). Catalysed by RHH-type transcriptional regulator, proline utilization regulon repressor / proline dehydrogenase / delta 1-pyrroline-5-carboxylate dehydrogenase: putA.

## Reaction sequence 9 (genes listed for only part of it)
1) Acetyl-CoA + Oxaloacetate <=> Citrate. Reaction R00351 (prpC), as in step 1 of reaction sequence 1.
2) Citrate <=> Isocitrate. Reaction R01325 (acnB), as in step 2 of reaction sequence 1. Then: Reaction R01900 (acnB), as in step 2 of reaction sequence 1. Alternatively: Reaction R01324 (acnB), as in step 2 of reaction sequence 1.
3) Isocitrate <=> 2-Oxoglutarate. Reaction R01899 (icd), as in step 3 of reaction sequence 1. Then: Reaction R00268 (icd), as in step 3 of reaction sequence 1. Alternatively: Reaction R00267 (icd), as in step 3 of reaction sequence 1.
4) 2-Oxoglutarate + Enzyme N6-(lipoyl)lysine => [Dihydrolipoyllysine-residue succinyltransferase] S-succinyldihydrolipoyllysine. Reaction R00621 then R03316 or R01700.
5) [Dihydrolipoyllysine-residue succinyltransferase] S-succinyldihydrolipoyllysine => Succinyl-CoA + Enzyme N6-(dihydrolipoyl)lysine. Succinyl-CoA + Enzyme N6-(dihydrolipoyl)lysine <=> CoA + [Dihydrolipoyllysine-residue succinyltransferase] S-succinyldihydrolipoyllysine (R02570, EC 2.3.1.61). Catalysed by 2-oxoglutarate dehydrogenase E2 component (dihydrolipoamide succinyltransferase): odhB (ABCV34_01725).
6) Enzyme N6-(dihydrolipoyl)lysine <=> Enzyme N6-(lipoyl)lysine. Enzyme N6-(dihydrolipoyl)lysine + NAD+ <=> Enzyme N6-(lipoyl)lysine + NADH + H+ (R07618, EC 1.8.1.4). Catalysed by dihydrolipoyl dehydrogenase: lpdA (ABCV34_01730).
7) Succinyl-CoA <=> Succinate. ATP + Succinate + CoA <=> ADP + Orthophosphate + Succinyl-CoA (R00405, EC 6.2.1.5). Catalysed by succinyl-CoA synthetase alpha subunit: sucD (ABCV34_04430); succinyl-CoA synthetase beta subunit: sucC (ABCV34_04435).
8) Succinate <=> Fumarate. Reaction R02164.
9) Fumarate <=> (S)-Malate. (S)-Malate <=> Fumarate + H2O (R01082, EC 4.2.1.2). Catalysed by fumarate hydratase, class II: fumC (ABCV34_03655).
10) (S)-Malate <=> Oxaloacetate. Reaction R00342 or R00361.

## Reaction sequence 10 (genes listed for only part of it)
1) L-Glutamate <=> L-Glutamyl-tRNA(Glu). tRNA(Glu) + L-Glutamate + ATP <=> L-Glutamyl-tRNA(Glu) + Diphosphate + AMP (R05578, EC 6.1.1.17). Catalysed by glutamyl-tRNA synthetase: gltX (ABCV34_10630).
2) L-Glutamyl-tRNA(Glu) <=> (S)-4-Amino-5-oxopentanoate. L-Glutamyl-tRNA(Glu) + NADPH + H+ <=> (S)-4-Amino-5-oxopentanoate + tRNA(Glu) + NADP+ (R04109, EC 1.2.1.70). Catalysed by glutamyl-tRNA reductase: hemA (ABCV34_14050).
3) (S)-4-Amino-5-oxopentanoate <=> 5-Aminolevulinate. Reaction R02272.
4) 5-Aminolevulinate <=> Porphobilinogen. 2 5-Aminolevulinate <=> Porphobilinogen + 2 H2O (R00036, EC 4.2.1.24). Catalysed by porphobilinogen synthase: hemB (ABCV34_12655).
5) Porphobilinogen <=> Hydroxymethylbilane. 4 Porphobilinogen + H2O <=> Hydroxymethylbilane + 4 Ammonia (R00084, EC 2.5.1.61). Catalysed by hydroxymethylbilane synthase: hemC (ABCV34_04425).
6) Hydroxymethylbilane <=> Uroporphyrinogen III. Reaction R03165.
7) Uroporphyrinogen III <=> Coproporphyrinogen III. Uroporphyrinogen III <=> Coproporphyrinogen III + 4 CO2 (R03197, EC 4.1.1.37). Catalysed by uroporphyrinogen decarboxylase: hemE (ABCV34_11075).
8) Coproporphyrinogen III <=> Protoporphyrinogen IX. Coproporphyrinogen III + Oxygen <=> Protoporphyrinogen IX + 2 CO2 + 2 H2O (R03220, EC 1.3.3.3). Catalysed by coproporphyrinogen III oxidase: hemF (ABCV34_02545). Alternatively: Coproporphyrinogen III + 2 S-Adenosyl-L-methionine <=> Protoporphyrinogen IX + 2 CO2 + 2 L-Methionine + 2 5'-Deoxyadenosine (R06895, EC 1.3.98.3). Catalysed by oxygen-independent coproporphyrinogen III oxidase: hemN (ABCV34_06465).
9) Protoporphyrinogen IX <=> Protoporphyrin. Reaction R03222 or R09489 or R12605.
10) Protoporphyrin <=> Heme. Reaction R00310.

## Reaction sequence 11 (genes listed for only part of it)
1) L-Aspartate <=> 4-Phospho-L-aspartate. Reaction R00480.
2) 4-Phospho-L-aspartate <=> L-Aspartate 4-semialdehyde. L-Aspartate 4-semialdehyde + Orthophosphate + NADP+ <=> 4-Phospho-L-aspartate + NADPH + H+ (R02291, EC 1.2.1.11). Catalysed by aspartate-semialdehyde dehydrogenase: asd (ABCV34_04275).
3) L-Aspartate 4-semialdehyde <=> (2S,4S)-4-Hydroxy-2,3,4,5-tetrahydrodipicolinate. Reaction R10147.
4) (2S,4S)-4-Hydroxy-2,3,4,5-tetrahydrodipicolinate <=> 2,3,4,5-Tetrahydrodipicolinate. 2,3,4,5-Tetrahydrodipicolinate + NAD+ + H2O <=> (2S,4S)-4-Hydroxy-2,3,4,5-tetrahydrodipicolinate + NADH + H+ (R04198, EC 1.17.1.8). Catalysed by 4-hydroxy-tetrahydrodipicolinate reductase: dapB (ABCV34_07485). Alternatively: 2,3,4,5-Tetrahydrodipicolinate + NADP+ + H2O <=> (2S,4S)-4-Hydroxy-2,3,4,5-tetrahydrodipicolinate + NADPH + H+ (R04199, EC 1.17.1.8). Catalysed by 4-hydroxy-tetrahydrodipicolinate reductase: dapB.
5) 2,3,4,5-Tetrahydrodipicolinate <=> N-Succinyl-2-L-amino-6-oxoheptanedioate. Succinyl-CoA + 2,3,4,5-Tetrahydrodipicolinate + H2O <=> CoA + N-Succinyl-2-L-amino-6-oxoheptanedioate (R04365, EC 2.3.1.117). Catalysed by 2,3,4,5-tetrahydropyridine-2,6-dicarboxylate N-succinyltransferase: dapD (ABCV34_05165).
6) N-Succinyl-2-L-amino-6-oxoheptanedioate <=> N-Succinyl-LL-2,6-diaminoheptanedioate. Reaction R04475.
7) N-Succinyl-LL-2,6-diaminoheptanedioate <=> LL-2,6-Diaminoheptanedioate. N-Succinyl-LL-2,6-diaminoheptanedioate + H2O <=> Succinate + LL-2,6-Diaminoheptanedioate (R02734, EC 3.5.1.18). Catalysed by succinyl-diaminopimelate desuccinylase: dapE (ABCV34_05170).
8) LL-2,6-Diaminoheptanedioate <=> meso-2,6-Diaminoheptanedioate (R02735, EC 5.1.1.7). Catalysed by diaminopimelate epimerase: dapF (ABCV34_13465).
9) meso-2,6-Diaminoheptanedioate <=> L-Lysine. Reaction R00451.

## Reaction sequence 12 (genes listed for only part of it)
1) GTP <=> Formamidopyrimidine nucleoside triphosphate. GTP + H2O <=> Formamidopyrimidine nucleoside triphosphate (R00428, EC 3.5.4.16). Catalysed by GTP cyclohydrolase IB: folE2 (ABCV34_06380).
2) Formamidopyrimidine nucleoside triphosphate <=> 2,5-Diaminopyrimidine nucleoside triphosphate. Formamidopyrimidine nucleoside triphosphate + H2O <=> 2,5-Diaminopyrimidine nucleoside triphosphate + Formate (R05046, EC 3.5.4.16). Catalysed by GTP cyclohydrolase IB: folE2.
3) 2,5-Diaminopyrimidine nucleoside triphosphate <=> 2,5-Diamino-6-(5'-triphosphoryl-3',4'-trihydroxy-2'-oxopentyl)-amino-4-oxopyrimidine (R05048, EC 3.5.4.16). Catalysed by GTP cyclohydrolase IB: folE2.
4) 2,5-Diamino-6-(5'-triphosphoryl-3',4'-trihydroxy-2'-oxopentyl)-amino-4-oxopyrimidine <=> 7,8-Dihydroneopterin 3'-triphosphate. 7,8-Dihydroneopterin 3'-triphosphate + H2O <=> 2,5-Diamino-6-(5'-triphosphoryl-3',4'-trihydroxy-2'-oxopentyl)-amino-4-oxopyrimidine (R04639, EC 3.5.4.16). Catalysed by GTP cyclohydrolase IB: folE2.
5) 7,8-Dihydroneopterin 3'-triphosphate <=> 6-Carboxy-5,6,7,8-tetrahydropterin. Reaction R09959.
6) 6-Carboxy-5,6,7,8-tetrahydropterin <=> 7-Carboxy-7-carbaguanine. Reaction R10002.
7) 7-Carboxy-7-carbaguanine <=> 7-Cyano-7-carbaguanine. 2 ATP + Ammonia + 7-Carboxy-7-carbaguanine <=> 2 AMP + 2 Diphosphate + 7-Cyano-7-carbaguanine (R09978, EC 6.3.4.20). Catalysed by 7-cyano-7-deazaguanine synthase: queC (ABCV34_10950).
8) 7-Cyano-7-carbaguanine <=> 7-Aminomethyl-7-carbaguanine. 7-Aminomethyl-7-carbaguanine + 2 NADP+ <=> 7-Cyano-7-carbaguanine + 2 NADPH + 2 H+ (R07605, EC 1.7.1.13). Catalysed by 7-cyano-7-deazaguanine reductase: queF (ABCV34_06920).

## Reaction sequence 13 (genes listed for only part of it)
1) ADP <=> dADP. Reaction R02017.
2) dADP <=> dATP. ATP + dADP <=> ADP + dATP (R01137, EC 2.7.4.6). Catalysed by nucleoside-diphosphate kinase: ndk.
3) New starting compound: GDP <=> dGDP. Reaction R02019.
4) dGDP <=> dGTP. ATP + dGDP <=> ADP + dGTP (R01857, EC 2.7.4.6). Catalysed by nucleoside-diphosphate kinase: ndk.
5) New starting compound: CDP <=> dCDP. Reaction R02024.
6) dCDP <=> dCTP. ATP + dCDP <=> ADP + dCTP (R02326, EC 2.7.4.6). Catalysed by nucleoside-diphosphate kinase: ndk.
7) New starting compound: UDP <=> dUDP. Reaction R02018.
8) dUDP <=> dUTP. ATP + dUDP <=> ADP + dUTP (R02331, EC 2.7.4.6). Catalysed by nucleoside-diphosphate kinase: ndk.

## Reaction sequence 14 (genes listed for only part of it)
1) Glycerone phosphate <=> D-Glyceraldehyde 3-phosphate. D-Glyceraldehyde 3-phosphate <=> Glycerone phosphate (R01015, EC 5.3.1.1). Catalysed by triosephosphate isomerase (TIM): tpiA (ABCV34_01320).
2) D-Glyceraldehyde 3-phosphate <=> 3-Phospho-D-glyceroyl phosphate. D-Glyceraldehyde 3-phosphate + Orthophosphate + NAD+ <=> 3-Phospho-D-glyceroyl phosphate + NADH + H+ (R01061, EC 1.2.1.12). Catalysed by glyceraldehyde 3-phosphate dehydrogenase (phosphorylating): gap (ABCV34_15455).
3) 3-Phospho-D-glyceroyl phosphate <=> 3-Phospho-D-glycerate. Reaction R01512.
4) 3-Phospho-D-glycerate <=> 2-Phospho-D-glycerate. 2-Phospho-D-glycerate <=> 3-Phospho-D-glycerate (R01518, EC 5.4.2.11). Catalysed by 2,3-bisphosphoglycerate-dependent phosphoglycerate mutase: gpmA (ABCV34_14270).
5) 2-Phospho-D-glycerate <=> Phosphoenolpyruvate. Reaction R00658.
6) Phosphoenolpyruvate <=> Pyruvate. ATP + Pyruvate <=> ADP + Phosphoenolpyruvate (R00200, EC 2.7.1.40). Catalysed by pyruvate kinase: pyk (ABCV34_02525), pyk (ABCV34_12115).

## Reaction sequence 15 (genes listed for only part of it)
1) UDP <=> dUDP. Reaction R02018.
2) dUDP <=> dUTP. Reaction R02331 (ndk), as in step 8 of reaction sequence 13.
3) dUTP <=> dUMP. dUTP + H2O <=> dUMP + Diphosphate (R02100, EC 3.6.1.23). Catalysed by dUTP diphosphatase: dut (ABCV34_05250).
4) dUMP <=> dTMP. Reaction R02101 or R06613.
5) dTMP <=> dTDP. ATP + dTMP <=> ADP + dTDP (R02094, EC 2.7.4.9). Catalysed by dTMP kinase: tmk (ABCV34_03970).
6) dTDP <=> dTTP. ATP + dTDP <=> ADP + dTTP (R02093, EC 2.7.4.6). Catalysed by nucleoside-diphosphate kinase: ndk.

## Reaction sequence 16 (genes listed for only part of it)
1) L-Glutamate <=> N-Acetyl-L-glutamate. Acetyl-CoA + L-Glutamate <=> CoA + N-Acetyl-L-glutamate (R00259, EC 2.3.1.1). Catalysed by amino-acid N-acetyltransferase: argA (ABCV34_02415).
2) N-Acetyl-L-glutamate <=> N-Acetyl-L-glutamate 5-phosphate. ATP + N-Acetyl-L-glutamate <=> ADP + N-Acetyl-L-glutamate 5-phosphate (R02649, EC 2.7.2.8). Catalysed by acetylglutamate kinase: argB (ABCV34_14295).
3) N-Acetyl-L-glutamate 5-phosphate <=> N-Acetyl-L-glutamate 5-semialdehyde. N-Acetyl-L-glutamate 5-semialdehyde + Orthophosphate + NADP+ <=> N-Acetyl-L-glutamate 5-phosphate + NADPH + H+ (R03443, EC 1.2.1.38). Catalysed by N-acetyl-gamma-glutamyl-phosphate reductase: argC (ABCV34_10590).
4) N-Acetyl-L-glutamate 5-semialdehyde <=> N-Acetylornithine. Reaction R02283.
5) N-Acetylornithine <=> L-Ornithine. Reaction R00669 or R02282.

## Reaction sequence 17 (genes listed for only part of it)
1) IMP <=> Xanthosine 5'-phosphate. Reaction R01130.
2) Xanthosine 5'-phosphate <=> GMP. ATP + Xanthosine 5'-phosphate + Ammonia <=> AMP + Diphosphate + GMP (R01230, EC 6.3.5.2). Catalysed by GMP synthase (glutamine-hydrolysing): guaA (ABCV34_04890). Alternatively: ATP + Xanthosine 5'-phosphate + L-Glutamine + H2O <=> AMP + Diphosphate + GMP + L-Glutamate (R01231, EC 6.3.5.2). Catalysed by GMP synthase (glutamine-hydrolysing): guaA.
3) GMP <=> GDP. Reaction R00332.
4) GDP <=> GTP. ATP + GDP <=> ADP + GTP (R00330, EC 2.7.4.6). Catalysed by nucleoside-diphosphate kinase: ndk.

## Reaction sequence 18 (genes listed for only part of it)
1) UMP <=> UDP. ATP + UMP <=> ADP + UDP (R00158, EC 2.7.4.22). Catalysed by uridylate kinase: pyrH (ABCV34_04100).
2) UDP <=> UTP. ATP + UDP <=> ADP + UTP (R00156, EC 2.7.4.6). Catalysed by nucleoside-diphosphate kinase: ndk.
3) UTP <=> CTP. Reaction R00571 or R00573.
4) CTP <=> CDP. ATP + CDP <=> ADP + CTP (R00570, EC 2.7.4.6). Catalysed by nucleoside-diphosphate kinase: ndk.

## Reaction sequence 19 (genes listed for only part of it)
1) Glycine + Lipoylprotein <=> [Protein]-S8-aminomethyldihydrolipoyllysine + CO2. Reaction R03425.
2) [Protein]-S8-aminomethyldihydrolipoyllysine + Tetrahydrofolate <=> Dihydrolipoylprotein + 5,10-Methylenetetrahydrofolate + Ammonia (R04125, EC 2.1.2.10). Catalysed by glycine cleavage system T protein (aminomethyltransferase): gcvT (ABCV34_08845).
3) Dihydrolipoylprotein <=> Lipoylprotein. Dihydrolipoylprotein + NAD+ <=> Lipoylprotein + NADH + H+ (R03815, EC 1.8.1.4). Catalysed by dihydrolipoyl dehydrogenase: lpdA.
4) From the substrate of step 2: Glycine + Tetrahydrofolate <=> Ammonia + 5,10-Methylenetetrahydrofolate. Glycine + Tetrahydrofolate + NAD+ <=> 5,10-Methylenetetrahydrofolate + Ammonia + CO2 + NADH + H+ (R01221, EC 1.4.1.27). Catalysed by dihydrolipoyl dehydrogenase: lpdA; glycine cleavage system T protein (aminomethyltransferase): gcvT.

## Reaction sequence 20 (genes listed for only part of it)
1) 3-Phospho-D-glycerate <=> 3-Phosphonooxypyruvate. Reaction R01513.
2) 3-Phosphonooxypyruvate <=> O-Phospho-L-serine. O-Phospho-L-serine + 2-Oxoglutarate <=> 3-Phosphonooxypyruvate + L-Glutamate (R04173, EC 2.6.1.52). Catalysed by phosphoserine aminotransferase: serC (ABCV34_07115).
3) O-Phospho-L-serine <=> L-Serine. O-Phospho-L-serine + H2O <=> L-Serine + Orthophosphate (R00582, EC 3.1.3.3). Catalysed by phosphoserine phosphatase: serB (ABCV34_08675).

## Reaction sequence 21 (genes listed for only part of it)
1) L-Methionine <=> S-Adenosyl-L-methionine. Orthophosphate + Diphosphate + S-Adenosyl-L-methionine <=> ATP + L-Methionine + H2O (R00177, EC 2.5.1.6). Catalysed by S-adenosylmethionine synthetase: metK (ABCV34_13480).
2) S-Adenosyl-L-methionine <=> S-Adenosyl-L-homocysteine. Reaction R04858.
3) S-Adenosyl-L-homocysteine <=> L-Homocysteine. S-Adenosyl-L-homocysteine + H2O <=> Adenosine + L-Homocysteine (R00192, EC 3.13.2.1). Catalysed by adenosylhomocysteinase: ahcY (ABCV34_13540).
4) L-Serine + L-Homocysteine <=> L-Cystathionine. Reaction R01290.

## Reaction sequence 22 (genes listed for only part of it)
1) GMP <=> Guanosine. GMP + H2O <=> Guanosine + Orthophosphate (R01227, EC 3.1.3.5). Catalysed by 5'/3'-nucleotidase: surE (ABCV34_03030).
2) Guanosine <=> Guanine. Reaction R02147.
3) Guanine <=> Xanthine. Guanine + H2O <=> Xanthine + Ammonia (R01676, EC 3.5.4.3). Catalysed by guanine deaminase: guaD (ABCV34_12195).
4) Xanthine <=> Urate. Reaction R02103 or R02107.

## Further reactions
* Acetyl-[acyl-carrier protein] + Malonyl-[acyl-carrier protein] <=> Acetoacetyl-[acp]. Acetyl-[acyl-carrier protein] + Malonyl-[acyl-carrier protein] <=> Acetoacetyl-[acp] + CO2 + Acyl-carrier protein (R04355, EC 2.3.1.179, 2.3.1.41). Catalysed by 3-oxoacyl-[acyl-carrier-protein] synthase I: fabB (ABCV34_03485); 3-oxoacyl-[acyl-carrier-protein] synthase II: fabF (ABCV34_08360).
* (3R)-3-Hydroxybutanoyl-[acyl-carrier protein] <=> But-2-enoyl-[acyl-carrier protein]. (3R)-3-Hydroxybutanoyl-[acyl-carrier protein] <=> But-2-enoyl-[acyl-carrier protein] + H2O (R04428, EC 4.2.1.59). Catalysed by 3-hydroxyacyl-[acyl-carrier protein] dehydratase / trans-2-decenoyl-[acyl-carrier protein] isomerase: fabA (ABCV34_03480).
* But-2-enoyl-[acyl-carrier protein] <=> Butyryl-[acp]. Butyryl-[acp] + NAD+ <=> But-2-enoyl-[acyl-carrier protein] + NADH + H+ (R04429, EC 1.3.1.9). Catalysed by enoyl-[acyl-carrier protein] reductase I: fabI (ABCV34_10495).
* But-2-enoyl-[acyl-carrier protein] <=> Butyryl-[acp]. Butyryl-[acp] + NADP+ <=> But-2-enoyl-[acyl-carrier protein] + NADPH + H+ (R04430, EC 1.3.1.10). Catalysed by enoyl-[acyl-carrier protein] reductase I: fabI.
* Butyryl-[acp] + Malonyl-[acyl-carrier protein] <=> 3-Oxohexanoyl-[acp]. Butyryl-[acp] + Malonyl-[acyl-carrier protein] <=> 3-Oxohexanoyl-[acp] + CO2 + Acyl-carrier protein (R04952, EC 2.3.1.179, 2.3.1.41). Catalysed by 3-oxoacyl-[acyl-carrier-protein] synthase I: fabB; 3-oxoacyl-[acyl-carrier-protein] synthase II: fabF.
* (3R)-3-Hydroxyhexanoyl-[acyl-carrier protein] <=> trans-Hex-2-enoyl-[acp]. (3R)-3-Hydroxyhexanoyl-[acyl-carrier protein] <=> trans-Hex-2-enoyl-[acp] + H2O (R04954, EC 4.2.1.59). Catalysed by 3-hydroxyacyl-[acyl-carrier protein] dehydratase / trans-2-decenoyl-[acyl-carrier protein] isomerase: fabA.
* trans-Hex-2-enoyl-[acp] <=> Hexanoyl-[acp]. Hexanoyl-[acp] + NAD+ <=> trans-Hex-2-enoyl-[acp] + NADH + H+ (R04955, EC 1.3.1.9). Catalysed by enoyl-[acyl-carrier protein] reductase I: fabI.
* trans-Hex-2-enoyl-[acp] <=> Hexanoyl-[acp]. Hexanoyl-[acp] + NADP+ <=> trans-Hex-2-enoyl-[acp] + NADPH + H+ (R04956, EC 1.3.1.10). Catalysed by enoyl-[acyl-carrier protein] reductase I: fabI.
* Hexanoyl-[acp] + Malonyl-[acyl-carrier protein] <=> 3-Oxooctanoyl-[acp]. Hexanoyl-[acp] + Malonyl-[acyl-carrier protein] <=> 3-Oxooctanoyl-[acp] + CO2 + Acyl-carrier protein (R04957, EC 2.3.1.179, 2.3.1.41). Catalysed by 3-oxoacyl-[acyl-carrier-protein] synthase I: fabB; 3-oxoacyl-[acyl-carrier-protein] synthase II: fabF.
* (3R)-3-Hydroxyoctanoyl-[acyl-carrier protein] <=> trans-Oct-2-enoyl-[acp]. (3R)-3-Hydroxyoctanoyl-[acyl-carrier protein] <=> trans-Oct-2-enoyl-[acp] + H2O (R04537, EC 4.2.1.59). Catalysed by 3-hydroxyacyl-[acyl-carrier protein] dehydratase / trans-2-decenoyl-[acyl-carrier protein] isomerase: fabA.
* trans-Oct-2-enoyl-[acp] <=> Octanoyl-[acp]. Octanoyl-[acp] + NAD+ <=> trans-Oct-2-enoyl-[acp] + NADH + H+ (R04958, EC 1.3.1.9). Catalysed by enoyl-[acyl-carrier protein] reductase I: fabI.
* trans-Oct-2-enoyl-[acp] <=> Octanoyl-[acp]. Octanoyl-[acp] + NADP+ <=> trans-Oct-2-enoyl-[acp] + NADPH + H+ (R04959, EC 1.3.1.10). Catalysed by enoyl-[acyl-carrier protein] reductase I: fabI.
* Octanoyl-[acp] + Malonyl-[acyl-carrier protein] <=> 3-Oxodecanoyl-[acp]. Octanoyl-[acp] + Malonyl-[acyl-carrier protein] <=> 3-Oxodecanoyl-[acp] + CO2 + Acyl-carrier protein (R04960, EC 2.3.1.179, 2.3.1.41). Catalysed by 3-oxoacyl-[acyl-carrier-protein] synthase I: fabB; 3-oxoacyl-[acyl-carrier-protein] synthase II: fabF.
* (3R)-3-Hydroxydecanoyl-[acyl-carrier protein] <=> trans-Dec-2-enoyl-[acp]. (3R)-3-Hydroxydecanoyl-[acyl-carrier protein] <=> trans-Dec-2-enoyl-[acp] + H2O (R04535, EC 4.2.1.59). Catalysed by 3-hydroxyacyl-[acyl-carrier protein] dehydratase / trans-2-decenoyl-[acyl-carrier protein] isomerase: fabA.
* trans-Dec-2-enoyl-[acp] <=> Decanoyl-[acp]. Decanoyl-[acp] + NAD+ <=> trans-Dec-2-enoyl-[acp] + NADH + H+ (R04961, EC 1.3.1.9). Catalysed by enoyl-[acyl-carrier protein] reductase I: fabI.
* trans-Dec-2-enoyl-[acp] <=> Decanoyl-[acp]. Decanoyl-[acp] + NADP+ <=> trans-Dec-2-enoyl-[acp] + NADPH + H+ (R04962, EC 1.3.1.10). Catalysed by enoyl-[acyl-carrier protein] reductase I: fabI.
* Decanoyl-[acp] + Malonyl-[acyl-carrier protein] <=> 3-Oxododecanoyl-[acp]. Decanoyl-[acp] + Malonyl-[acyl-carrier protein] <=> 3-Oxododecanoyl-[acp] + CO2 + Acyl-carrier protein (R04963, EC 2.3.1.179, 2.3.1.41). Catalysed by 3-oxoacyl-[acyl-carrier-protein] synthase I: fabB; 3-oxoacyl-[acyl-carrier-protein] synthase II: fabF.
* (3R)-3-Hydroxydodecanoyl-[acyl-carrier protein] <=> trans-Dodec-2-enoyl-[acp]. (3R)-3-Hydroxydodecanoyl-[acyl-carrier protein] <=> trans-Dodec-2-enoyl-[acp] + H2O (R04965, EC 4.2.1.59). Catalysed by 3-hydroxyacyl-[acyl-carrier protein] dehydratase / trans-2-decenoyl-[acyl-carrier protein] isomerase: fabA.
* trans-Dodec-2-enoyl-[acp] <=> Dodecanoyl-[acyl-carrier protein]. Dodecanoyl-[acyl-carrier protein] + NAD+ <=> trans-Dodec-2-enoyl-[acp] + NADH + H+ (R04724, EC 1.3.1.9). Catalysed by enoyl-[acyl-carrier protein] reductase I: fabI.
* trans-Dodec-2-enoyl-[acp] <=> Dodecanoyl-[acyl-carrier protein]. Dodecanoyl-[acyl-carrier protein] + NADP+ <=> trans-Dodec-2-enoyl-[acp] + NADPH + H+ (R04725, EC 1.3.1.10). Catalysed by enoyl-[acyl-carrier protein] reductase I: fabI.
* Dodecanoyl-[acyl-carrier protein] + Malonyl-[acyl-carrier protein] <=> 3-Oxotetradecanoyl-[acp]. Dodecanoyl-[acyl-carrier protein] + Malonyl-[acyl-carrier protein] <=> 3-Oxotetradecanoyl-[acp] + CO2 + Acyl-carrier protein (R04726, EC 2.3.1.179, 2.3.1.41). Catalysed by 3-oxoacyl-[acyl-carrier-protein] synthase I: fabB; 3-oxoacyl-[acyl-carrier-protein] synthase II: fabF.
* (3R)-3-Hydroxytetradecanoyl-[acyl-carrier protein] <=> trans-Tetradec-2-enoyl-[acp]. (3R)-3-Hydroxytetradecanoyl-[acyl-carrier protein] <=> trans-Tetradec-2-enoyl-[acp] + H2O (R04568, EC 4.2.1.59). Catalysed by 3-hydroxyacyl-[acyl-carrier protein] dehydratase / trans-2-decenoyl-[acyl-carrier protein] isomerase: fabA.
* trans-Tetradec-2-enoyl-[acp] <=> Tetradecanoyl-[acp]. Tetradecanoyl-[acp] + NAD+ <=> trans-Tetradec-2-enoyl-[acp] + NADH + H+ (R04966, EC 1.3.1.9). Catalysed by enoyl-[acyl-carrier protein] reductase I: fabI.
* trans-Tetradec-2-enoyl-[acp] <=> Tetradecanoyl-[acp]. Tetradecanoyl-[acp] + NADP+ <=> trans-Tetradec-2-enoyl-[acp] + NADPH + H+ (R04967, EC 1.3.1.10). Catalysed by enoyl-[acyl-carrier protein] reductase I: fabI.
* Tetradecanoyl-[acp] + Malonyl-[acyl-carrier protein] <=> 3-Oxohexadecanoyl-[acp]. Tetradecanoyl-[acp] + Malonyl-[acyl-carrier protein] <=> 3-Oxohexadecanoyl-[acp] + CO2 + Acyl-carrier protein (R04968, EC 2.3.1.179, 2.3.1.41). Catalysed by 3-oxoacyl-[acyl-carrier-protein] synthase I: fabB; 3-oxoacyl-[acyl-carrier-protein] synthase II: fabF.
* (3R)-3-Hydroxypalmitoyl-[acyl-carrier protein] <=> trans-Hexadec-2-enoyl-[acp]. (3R)-3-Hydroxypalmitoyl-[acyl-carrier protein] <=> trans-Hexadec-2-enoyl-[acp] + H2O (R04544, EC 4.2.1.59). Catalysed by 3-hydroxyacyl-[acyl-carrier protein] dehydratase / trans-2-decenoyl-[acyl-carrier protein] isomerase: fabA.
* trans-Hexadec-2-enoyl-[acp] <=> Hexadecanoyl-[acp]. Hexadecanoyl-[acp] + NAD+ <=> trans-Hexadec-2-enoyl-[acp] + NADH + H+ (R04969, EC 1.3.1.9). Catalysed by enoyl-[acyl-carrier protein] reductase I: fabI.
* trans-Hexadec-2-enoyl-[acp] <=> Hexadecanoyl-[acp]. Hexadecanoyl-[acp] + NADP+ <=> trans-Hexadec-2-enoyl-[acp] + NADPH + H+ (R04970, EC 1.3.1.10). Catalysed by enoyl-[acyl-carrier protein] reductase I: fabI.
* Acetyl-CoA <=> Malonyl-CoA. ATP + Acetyl-CoA + HCO3- <=> ADP + Orthophosphate + Malonyl-CoA (R00742, EC 6.4.1.2). Catalysed by acetyl-CoA carboxylase, biotin carboxylase subunit: accC (ABCV34_10675); acetyl-CoA carboxylase carboxyl transferase subunit beta: accD (ABCV34_08425).
* Pyruvate <=> Phosphoenolpyruvate. ATP + Pyruvate + H2O <=> AMP + Phosphoenolpyruvate + Orthophosphate (R00199, EC 2.7.9.2). Catalysed by pyruvate, water dikinase: ppsA (ABCV34_04025).
* Phosphoenolpyruvate <=> Oxaloacetate. Orthophosphate + Oxaloacetate <=> H2O + Phosphoenolpyruvate + CO2 (R00345, EC 4.1.1.31). Catalysed by phosphoenolpyruvate carboxylase: ppc (ABCV34_14805).
* 2-Oxoglutarate <=> L-Glutamate. L-Glutamate + NADP+ + H2O <=> 2-Oxoglutarate + Ammonia + NADPH + H+ (R00248, EC 1.4.1.4). Catalysed by glutamate dehydrogenase (NADP+): gdhA (ABCV34_06190).
* D-Ribose 5-phosphate <=> D-Ribulose 5-phosphate (R01056, EC 5.3.1.6). Catalysed by ribose 5-phosphate isomerase A: rpiA (ABCV34_02390).
* 6-(Hydroxymethyl)-7,8-dihydropterin <=> Dihydropteroate. 6-(Hydroxymethyl)-7,8-dihydropterin + 4-Aminobenzoate <=> Dihydropteroate + H2O (R03066, EC 2.5.1.15). Catalysed by dihydropteroate synthase: folP (ABCV34_15560).
* 6-Hydroxymethyl-7,8-dihydropterin diphosphate <=> Dihydropteroate. 6-Hydroxymethyl-7,8-dihydropterin diphosphate + 4-Aminobenzoate <=> Diphosphate + Dihydropteroate (R03067, EC 2.5.1.15). Catalysed by dihydropteroate synthase: folP.
* Pyruvate <=> (S)-2-Acetolactate. (S)-2-Acetolactate + CO2 <=> 2 Pyruvate (R00226, EC 2.2.1.6). Catalysed by acetolactate synthase I/III small subunit: ilvN (ABCV34_01215).
* 2-Oxobutanoate <=> (S)-2-Aceto-2-hydroxybutanoate. Pyruvate + 2-Oxobutanoate <=> (S)-2-Aceto-2-hydroxybutanoate + CO2 (R08648, EC 2.2.1.6). Catalysed by acetolactate synthase I/III small subunit: ilvN.
* 3-(Imidazol-4-yl)-2-oxopropyl phosphate <=> L-Histidinol phosphate. L-Histidinol phosphate + 2-Oxoglutarate <=> 3-(Imidazol-4-yl)-2-oxopropyl phosphate + L-Glutamate (R03243, EC 2.6.1.9). Catalysed by histidinol-phosphate aminotransferase: hisC (ABCV34_02645), hisC (ABCV34_07105).
* L-Histidinol <=> L-Histidinal. L-Histidinol + NAD+ <=> L-Histidinal + NADH + H+ (R03012, EC 1.1.1.23). Catalysed by histidinol dehydrogenase: hisD (ABCV34_11230).
* L-Histidinal <=> L-Histidine. L-Histidinal + H2O + NAD+ <=> L-Histidine + NADH + H+ (R01163, EC 1.1.1.23). Catalysed by histidinol dehydrogenase: hisD.
* UDP-N-acetyl-alpha-D-glucosamine <=> UDP-3-O-(3-hydroxytetradecanoyl)-N-acetylglucosamine. (3R)-3-Hydroxytetradecanoyl-[acyl-carrier protein] + UDP-N-acetyl-alpha-D-glucosamine <=> Acyl-carrier protein + UDP-3-O-(3-hydroxytetradecanoyl)-N-acetylglucosamine (R04567, EC 2.3.1.129). Catalysed by UDP-N-acetylglucosamine acyltransferase: lpxA (ABCV34_04050).
* UDP-3-O-(3-hydroxytetradecanoyl)-N-acetylglucosamine <=> UDP-3-O-(3-hydroxytetradecanoyl)-D-glucosamine. UDP-3-O-(3-hydroxytetradecanoyl)-N-acetylglucosamine + H2O <=> UDP-3-O-(3-hydroxytetradecanoyl)-D-glucosamine + Acetate (R04587, EC 3.5.1.108). Catalysed by UDP-3-O-[3-hydroxymyristoyl] N-acetylglucosamine deacetylase: lpxC (ABCV34_09620).
* UDP-2,3-bis(3-hydroxytetradecanoyl)glucosamine + Lipid X <=> Lipid A disaccharide. UDP-2,3-bis(3-hydroxytetradecanoyl)glucosamine + Lipid X <=> UDP + Lipid A disaccharide (R04606, EC 2.4.1.182). Catalysed by lipid-A-disaccharide synthase: lpxB (ABCV34_04045).
* Malonyl-[acp] methyl ester <=> 3-Ketoglutaryl-[acp] methyl ester. Malonyl-[acp] methyl ester + Malonyl-[acyl-carrier protein] <=> 3-Ketoglutaryl-[acp] methyl ester + CO2 + Acyl-carrier protein (R10115, EC 2.3.1.179, 2.3.1.41). Catalysed by 3-oxoacyl-[acyl-carrier-protein] synthase I: fabB; 3-oxoacyl-[acyl-carrier-protein] synthase II: fabF.
* Enoylglutaryl-[acp] methyl ester <=> Glutaryl-[acp] methyl ester. Enoylglutaryl-[acp] methyl ester + NADPH + H+ <=> Glutaryl-[acp] methyl ester + NADP+ (R10118, EC 1.3.1.10). Catalysed by enoyl-[acyl-carrier protein] reductase I: fabI.
* Glutaryl-[acp] methyl ester <=> 3-Ketopimeloyl-[acp] methyl ester. Glutaryl-[acp] methyl ester + Malonyl-[acyl-carrier protein] <=> 3-Ketopimeloyl-[acp] methyl ester + CO2 + Acyl-carrier protein (R10119, EC 2.3.1.179, 2.3.1.41). Catalysed by 3-oxoacyl-[acyl-carrier-protein] synthase I: fabB; 3-oxoacyl-[acyl-carrier-protein] synthase II: fabF.

The pathway described above: Metabolic pathways - Castellaniella sp. MT123
KEGG pathway cast01100
Class: Pathway map
